# Lysine biosynthesis - Clostridium kluyveri NBRC 12016
KEGG pathway ckr00300
Organism: Clostridium kluyveri NBRC 12016 (Prokaryotes > Bacteria > Clostridia > Clostridium)
Derived from the reference map by orthology, which does not show that the pathway is active here.
Class: Metabolism > Amino acid metabolism

## Lysine biosynthesis, succinyl-DAP pathway, aspartate => lysine (module M00016, partly present)
Step 1: L-Aspartate => 4-Phospho-L-aspartate. ATP + L-Aspartate <=> ADP + 4-Phospho-L-aspartate (R00480, EC 2.7.2.4). Catalysed by aspartate kinase: CKR_0535, CKR_1335.
Step 2: 4-Phospho-L-aspartate => L-Aspartate 4-semialdehyde. L-Aspartate 4-semialdehyde + Orthophosphate + NADP+ <=> 4-Phospho-L-aspartate + NADPH + H+ (R02291, EC 1.2.1.11). Catalysed by aspartate-semialdehyde dehydrogenase: CKR_2840.
Step 3: L-Aspartate 4-semialdehyde => (2S,4S)-4-Hydroxy-2,3,4,5-tetrahydrodipicolinate. L-Aspartate 4-semialdehyde + Pyruvate <=> (2S,4S)-4-Hydroxy-2,3,4,5-tetrahydrodipicolinate + H2O (R10147, EC 4.3.3.7). Catalysed by 4-hydroxy-tetrahydrodipicolinate synthase: CKR_2839.
Step 4: (2S,4S)-4-Hydroxy-2,3,4,5-tetrahydrodipicolinate => 2,3,4,5-Tetrahydrodipicolinate. 2,3,4,5-Tetrahydrodipicolinate + NAD+ + H2O <=> (2S,4S)-4-Hydroxy-2,3,4,5-tetrahydrodipicolinate + NADH + H+ (R04198, EC 1.17.1.8). Catalysed by 4-hydroxy-tetrahydrodipicolinate reductase: CKR_2490, CKR_2838. Alternatively: 2,3,4,5-Tetrahydrodipicolinate + NADP+ + H2O <=> (2S,4S)-4-Hydroxy-2,3,4,5-tetrahydrodipicolinate + NADPH + H+ (R04199, EC 1.17.1.8). Catalysed by 4-hydroxy-tetrahydrodipicolinate reductase: CKR_2490, CKR_2838.
Step 5: 2,3,4,5-Tetrahydrodipicolinate => N-Succinyl-2-L-amino-6-oxoheptanedioate. Succinyl-CoA + 2,3,4,5-Tetrahydrodipicolinate + H2O <=> CoA + N-Succinyl-2-L-amino-6-oxoheptanedioate (R04365, EC 2.3.1.117). Catalysed by 2,3,4,5-tetrahydropyridine-2,6-dicarboxylate N-succinyltransferase: CKR_2844.
Step 6: N-Succinyl-2-L-amino-6-oxoheptanedioate <=> N-Succinyl-LL-2,6-diaminoheptanedioate. N-Succinyl-LL-2,6-diaminoheptanedioate + 2-Oxoglutarate <=> N-Succinyl-2-L-amino-6-oxoheptanedioate + L-Glutamate (R04475, EC 2.6.1.17). Catalysed by acetylornithine/N-succinyldiaminopimelate aminotransferase: CKR_1447.
Step 7: N-Succinyl-LL-2,6-diaminoheptanedioate => LL-2,6-Diaminoheptanedioate. Reaction R02734. No gene is listed for this step.
Step 8: LL-2,6-Diaminoheptanedioate <=> meso-2,6-Diaminoheptanedioate (R02735, EC 5.1.1.7). Catalysed by diaminopimelate epimerase: CKR_1101.
Step 9: meso-2,6-Diaminoheptanedioate => L-Lysine. meso-2,6-Diaminoheptanedioate <=> L-Lysine + CO2 (R00451, EC 4.1.1.20). Catalysed by diaminopimelate decarboxylase: CKR_0536.

## Further reactions
2-Oxoadipate <=> L-2-Aminoadipate. L-2-Aminoadipate + 2-Oxoglutarate <=> 2-Oxoadipate + L-Glutamate (R01939, EC 2.6.1.39). Catalysed by 2-aminoadipate transaminase: CKR_0384.
meso-2,6-Diaminoheptanedioate => UDP-N-acetylmuramoyl-L-alanyl-gamma-D-glutamyl-meso-2,6-diaminopimelate. ATP + UDP-N-acetylmuramoyl-L-alanyl-D-glutamate + meso-2,6-Diaminoheptanedioate <=> ADP + Orthophosphate + UDP-N-acetylmuramoyl-L-alanyl-gamma-D-glutamyl-meso-2,6-diaminopimelate (R02788, EC 6.3.2.13). Catalysed by UDP-N-acetylmuramoyl-L-alanyl-D-glutamate--2,6-diaminopimelate ligase: CKR_1082.
UDP-N-acetylmuramoyl-L-alanyl-gamma-D-glutamyl-meso-2,6-diaminopimelate => UDP-N-acetylmuramoyl-L-alanyl-D-glutamyl-6-carboxy-L-lysyl-D-alanyl-D-alanine. ATP + UDP-N-acetylmuramoyl-L-alanyl-gamma-D-glutamyl-meso-2,6-diaminopimelate + D-Alanyl-D-alanine <=> ADP + Orthophosphate + UDP-N-acetylmuramoyl-L-alanyl-D-glutamyl-6-carboxy-L-lysyl-D-alanyl-D-alanine (R04617, EC 6.3.2.10). Catalysed by UDP-N-acetylmuramoyl-tripeptide--D-alanyl-D-alanine ligase: CKR_1083.
L-Homoserine <=> L-Aspartate 4-semialdehyde. L-Homoserine + NAD+ <=> L-Aspartate 4-semialdehyde + NADH + H+ (R01773, EC 1.1.1.3). Catalysed by homoserine dehydrogenase: CKR_0772, CKR_1006.
L-Homoserine <=> L-Aspartate 4-semialdehyde. L-Homoserine + NADP+ <=> L-Aspartate 4-semialdehyde + NADPH + H+ (R01775, EC 1.1.1.3). Catalysed by homoserine dehydrogenase: CKR_0772, CKR_1006.
